De Novo Triacylglycerol Biosynthesis TG(18:2(9Z,12Z)/20:3(5Z,8Z,11Z)/22:2(13Z,16Z)) (SMP0075513, PW076529)

Organism: Bos taurus
Category: Metabolic

Summary
A triglyceride (TG, triacylglycerol, TAG, or triacylglyceride) is an ester derived from glycerol and three fatty acids. Triglycerides are the main constituents of body fat in humans and other animals, as well as vegetable fat. They are also present in the blood to enable the bidirectional transference of adipose fat and blood glucose from the liver, and are a major component of human skin oils (Wikipedia). De novo biosynthesis of triglycerides is also known as the phosphatidic acid pathway, and it is mainly associated with the liver and adipose tissue. All membrane-localized enzymes are coloured dark green in the image. First, dihydroxyacetone phosphate (or glycerone phosphate) from glycolysis is used by the cytosolic enzyme glycerol-3-phosphate dehydrogenase [NAD(+)] to synthesize sn-glycerol 3-phosphate. Second, the mitochondrial outer membrane enzyme glycerol-3-phosphate acyltransferase esterifies an acyl-group to the sn-1 position of sn-glycerol 3-phosphate to form 1-acyl-sn-glycerol 3-phosphate (lysophosphatidic acid or LPA). The next three steps are localized to the endoplasmic reticulum membrane. The enzyme 1-acyl-sn-glycerol-3-phosphate acyltransferase converts LPA into phosphatidic acid (1,2-diacyl-sn-glycerol 3-phosphate) by esterifying an acyl-group to the sn-2 position of the glycerol backbone. Next, magnesium-dependent phosphatidate phosphatase catalyzes the conversion of phosphatidic acid into diacylglycerol. Last, the enzyme diacylglycerol O-acyltransferase synthesizes triacylglycerol from diacylglycerol and a fatty acyl-CoA.

Proteins
Glycerol-3-phosphate dehydrogenase [NAD(+)], cytoplasmic (GPD1, Q5EA88); Dihydroxyacetone phosphate acyltransferase (GNPAT, A4IF87); Lipin 1 (LPIN1, E1BPE8); Diacylglycerol O-acyltransferase 1 (DGAT1, Q8MK44); 1-acyl-sn-glycerol-3-phosphate acyltransferase alpha (AGPAT1, Q95JH2)

Metabolites
Coenzyme A; DG(18:2(9Z,12Z)/20:3(5Z,8Z,11Z)/0:0); Dihydroxyacetone phosphate; Docosadienoyl-CoA; Glycerol 3-phosphate; Hydrogen Ion; LPA(18:2(9Z,12Z)/0:0); Linoleoyl-CoA; Meadoyl-CoA; NAD; NADH; PA(18:2(9Z,12Z)/20:3(5Z,8Z,11Z)); Phosphate; TG(18:2(9Z,12Z)/20:3(5Z,8Z,11Z)/22:2(13Z,16Z)); Water

Reactions
1. NADH + Dihydroxyacetone phosphate + Hydrogen Ion => NAD + Glycerol 3-phosphate; catalysed by Glycerol-3-phosphate dehydrogenase [NAD(+)], cytoplasmic (GPD1)
2. Linoleoyl-CoA + Glycerol 3-phosphate => Coenzyme A + LPA(18:2(9Z,12Z)/0:0); catalysed by Dihydroxyacetone phosphate acyltransferase (GNPAT)
3. Transport: LPA(18:2(9Z,12Z)/0:0) [Mitochondrial Outer Membrane] => LPA(18:2(9Z,12Z)/0:0) [Endoplasmic Reticulum Membrane]
4. LPA(18:2(9Z,12Z)/0:0) + Meadoyl-CoA => Coenzyme A + PA(18:2(9Z,12Z)/20:3(5Z,8Z,11Z)); catalysed by 1-acyl-sn-glycerol-3-phosphate acyltransferase alpha (AGPAT1)
5. Water + PA(18:2(9Z,12Z)/20:3(5Z,8Z,11Z)) => Phosphate + DG(18:2(9Z,12Z)/20:3(5Z,8Z,11Z)/0:0); catalysed by Lipin 1 (LPIN1)
6. Docosadienoyl-CoA + DG(18:2(9Z,12Z)/20:3(5Z,8Z,11Z)/0:0) => Coenzyme A + TG(18:2(9Z,12Z)/20:3(5Z,8Z,11Z)/22:2(13Z,16Z)); catalysed by Diacylglycerol O-acyltransferase 1 (DGAT1)

Linked pathways
Glycolysis via Dihydroxyacetone phosphate